# Butanoate metabolism - Actinobacillus genomosp. 2
KEGG pathway agk00650
Organism: Actinobacillus genomosp. 2 (Prokaryotes > Bacteria > other Gammaproteobacteria > Actinobacillus)
Derived from the reference map by orthology, which does not show that the pathway is active here.
Class: Metabolism > Carbohydrate metabolism

[Reactions]
  Succinate <=> Fumarate. Quinone + Succinate <=> Hydroquinone + Fumarate (R02164, EC 1.3.5.1). Catalysed by succinate dehydrogenase flavoprotein subunit: frdA (NYR60_08285); succinate dehydrogenase iron-sulfur subunit: NYR60_08290; succinate dehydrogenase subunit C: frdC (NYR60_08295); succinate dehydrogenase subunit D: frdD (NYR60_08300).
  Pyruvate => Acetyl-CoA. Acetyl-CoA + Formate <=> CoA + Pyruvate (R00212, EC 2.3.1.54). Catalysed by formate C-acetyltransferase: pflB (NYR60_04330).
  Pyruvate => (S)-2-Acetolactate. (S)-2-Acetolactate + CO2 <=> 2 Pyruvate (R00226, EC 2.2.1.6). Catalysed by acetolactate synthase I/II/III large subunit: ilvG (NYR60_05120); acetolactate synthase II small subunit: ilvM (NYR60_05125).
  Butanal => Butanoyl-CoA. Butanal + CoA + NAD+ <=> Butanoyl-CoA + NADH + H+ (R01172, EC 1.2.1.10). Catalysed by acetaldehyde dehydrogenase / alcohol dehydrogenase: adhE (NYR60_01675).
  Crotonoyl-CoA <=> (S)-3-Hydroxybutanoyl-CoA. (S)-3-Hydroxybutanoyl-CoA <=> Crotonoyl-CoA + H2O (R03026, EC 4.2.1.17). Catalysed by 3-hydroxyacyl-CoA dehydrogenase / enoyl-CoA hydratase / 3-hydroxybutyryl-CoA epimerase: NYR60_02220.
  (S)-3-Hydroxybutanoyl-CoA <=> Acetoacetyl-CoA. (S)-3-Hydroxybutanoyl-CoA + NAD+ <=> Acetoacetyl-CoA + NADH + H+ (R01975, EC 1.1.1.35). Catalysed by 3-hydroxyacyl-CoA dehydrogenase / enoyl-CoA hydratase / 3-hydroxybutyryl-CoA epimerase: NYR60_02220.
  (S)-3-Hydroxybutanoyl-CoA <=> (R)-3-Hydroxybutanoyl-CoA (R03276, EC 5.1.2.3). Catalysed by 3-hydroxyacyl-CoA dehydrogenase / enoyl-CoA hydratase / 3-hydroxybutyryl-CoA epimerase: NYR60_02220.
  Glutaconyl-1-CoA => Crotonoyl-CoA. Glutaconyl-1-CoA <=> Crotonoyl-CoA + CO2 (R03028, EC 1.3.8.6, 7.2.4.5). Catalysed by carboxybiotin decarboxylase: NYR60_09055.
